AGORA2 Escherichia coli TW10828: Inositol phosphate metabolism
Organism: Escherichia coli TW10828
3 reactions and 1 gene.

1. Myo-Inositol 1-Phosphatase, EC 3.1.3.25
   H2O + 1D-myo-inositol 1-phosphate(2-) -> myo-inositol + phosphate  (cytosol)
   Genes: TW10828_RS0111025

2. Myo-Inositol 3-Phosphatase, EC 3.1.3.25
   H2O + 1D-myo-inositol 3-phosphate(2-) -> myo-inositol + phosphate  (cytosol)
   Genes: TW10828_RS0111025

3. Myo-Inositol 4-Phosphatase, EC 3.1.3.25
   H2O + 1D-myo-inositol 4-phosphate(2-) -> myo-inositol + phosphate  (cytosol)
   Genes: TW10828_RS0111025